747.973 (emmamglass/PATHGENN): Arginine and proline metabolism
Organism: Pasteurella multocida
28 reactions and 24 genes.
The model file names no subsystems; reactions are grouped by the subsystem or pathway that their identifiers have in BiGG, VMH, KEGG or MetaCyc, so a group may be only a fragment of its pathway.
Gene identifiers with a prefix, such as pgb:H744_2c1553, appear to be sequence matches in KEGG and can belong to other species.

1. Carboxynorspermidine:Nadp+ Oxidoreductase (rxn15948_c), EC 1.5.1.-, 1.5.1.43
   L-Aspartate4-semialdehyde + 1,3-Propanediamine + NADPH + H+ ⇌ (2S)-2-amino-4-[(3-aminopropyl)amino]butanoate + H2O + NADP  (cytosol)
   Genes: pgb:H744_2c1553

2. carboxynorspermidine carboxy-lyase (norspermidine-forming) (rxn15950_c), EC 4.1.1.-, 4.1.1.96
   H+ + (2S)-2-amino-4-[(3-aminopropyl)amino]butanoate → Bis(3-aminopropyl)amine + CO2  (cytosol)
   Genes: pdag:4362423_00506

3. N-acetyl-L-citrulline amidohydrolase (rxn28377_c), EC 3.5.1.16
   N-Acetyl-L-citrulline + H2O ⇌ Acetate + Citrulline  (cytosol)
   Genes: pdag:4362423_00184

4. 2-N-acetyl-L-ornithine amidohydrolase (rxn30596_c), EC 3.5.1.14, 3.5.1.16
   N-Acetylornithine + H2O ⇌ Ornithine + Acetate  (cytosol)
   Genes: pdag:4362423_00184

5. Carbamoyl-phosphate:L-ornithine carbamoyltransferase (rxn28051_c), EC 2.1.3.3
   Ornithine + Carbamoylphosphate → Phosphate + H+ + Citrulline  (cytosol)
   Genes: pdag:4362423_00476

6. Ornithine Decarboxylase (rxn31977_c), EC 4.1.1.17
   Ornithine + H+ → CO2 + Putrescine  (cytosol)
   Genes: nsh:GXM_10276

7. Carboxyspermidine:Nadp+ Oxidoreductase (rxn15947_c), EC 1.5.1.-, 1.5.1.43
   Putrescine + NADPH + H+ + L-Aspartate4-semialdehyde ⇌ (2S)-2-amino-5-[(3-aminopropyl)amino]pentanoate + H2O + NADP  (cytosol)
   Genes: pgb:H744_2c1553

8. carboxyspermidine carboxy-lyase (spermidine-forming) (rxn15949_c), EC 4.1.1.-, 4.1.1.96
   H+ + (2S)-2-amino-5-[(3-aminopropyl)amino]pentanoate → Spermidine + CO2  (cytosol)
   Genes: pdag:4362423_00506

9. Acetyl-Coa:Putrescine N-Acetyltransferase (rxn00855_c), EC 2.3.1.57
   Acetyl-CoA + Putrescine → N-Acetylputrescine + CoA + H+  (cytosol)
   Genes: kol:Kole_1186

10. 1-pyrroline-5-carboxylate reductase (rxn38909_c), EC 1.5.1.2
   L-Proline + NADP ⇌ 1-Pyrroline-5-carboxylate + NADPH + 2 H+  (cytosol)
   Genes: pdag:4362423_00391 or aka:TKWG_11425 or aan:D7S_01994

11. 1-pyrroline-5-carboxylate reductase (rxn38910_c), EC 1.5.1.2
   NAD + L-Proline ⇌ NADH + 2 H+ + 1-Pyrroline-5-carboxylate  (cytosol)
   Genes: pdag:4362423_00391 or aka:TKWG_11425 or aan:D7S_01994

12. HPROa (rxn30397_c), EC 1.5.1.2
   trans-4-Hydroxy-L-proline + NAD ⇌ 3-Hydroxy-L-1-pyrroline-5-carboxylate + NADH + 2 H+  (cytosol)
   Genes: pdag:4362423_00391 or aka:TKWG_11425 or aan:D7S_01994

13. L-hydroxyproline dehydrogenase (NADP) (rxn30398_c), EC 1.5.1.2
   NADP + trans-4-Hydroxy-L-proline ⇌ NADPH + 2 H+ + 3-Hydroxy-L-1-pyrroline-5-carboxylate  (cytosol)
   Genes: pdag:4362423_00391 or aka:TKWG_11425 or aan:D7S_01994

14. L-erythro-4-Hydroxyglutamate:2-oxoglutarate aminotransferase (rxn32253_c), EC 2.6.1.1, 2.6.1.23
   (2S,4R)-2-amino-4-hydroxypentanedioate + 2-Oxoglutarate ⇌ (2R)-2-hydroxy-4-oxopentanedioate + L-Glutamate  (cytosol)
   Genes: pdag:4362423_00759

15. Amino-Acid N-Acetyltransferase (rxn33610_c), EC 2.3.1.1
   Acetyl-CoA + L-Glutamate → N-Acetyl-L-glutamate + CoA + H+  (cytosol)
   Genes: pdag:4362423_01118

16. ACETYLGLUTKIN-RXN (rxn30332_c), EC 2.7.2.8
   ATP + N-Acetyl-L-glutamate ⇌ n-acetylglutamyl-phosphate + ADP  (cytosol)
   Genes: pdag:4362423_00182

17. N-Acetyl-G-Glutamyl-Phosphate Reductase, Irreversible, Mitochondrial (rxn30339_c), EC 1.2.1.38
   NADPH + H+ + n-acetylglutamyl-phosphate ⇌ NADP + Phosphate + 2-Acetamido-5-oxopentanoate  (cytosol)
   Genes: pdag:4362423_00183

18. 2-N-acetyl-L-ornithine:2-oxoglutarate 5-aminotransferase (rxn30089_c), EC 2.6.1.11
   2-Oxoglutarate + N-Acetylornithine ⇌ 2-Acetamido-5-oxopentanoate + L-Glutamate  (cytosol)
   Genes: pdag:4362423_00212

19. ATP-L-glutamate 5-phosphotransferase (rxn38123_c), EC 2.7.2.11
   ATP + L-Glutamate ⇌ ADP + L-Glutamyl 5-phosphate  (cytosol)
   Genes: pdag:4362423_00054

20. Glutamate-5-Semialdehyde Dehydrogenase, Glyoxysome (rxn34567_c), EC 1.2.1.41
   L-Glutamyl 5-phosphate + NADPH + H+ → L-Glutamate5-semialdehyde + NADP + Phosphate  (cytosol)
   Genes: pdag:4362423_01291 or mboi:DQF64_00645

21. L-Glutamate 5-semialdehyde:NAD+ oxidoreductase (rxn33820_c), EC 1.2.1.88, 1.5.1.12
   H2O + NAD + L-Glutamate5-semialdehyde ⇌ NADH + L-Glutamate + 2 H+  (cytosol)
   Genes: pdag:4362423_00799

22. 4-Guanidinobutanamide amidohydrolase (rxn38142_c), EC 3.5.1.4
   4-Guanidinobutanamide + H2O → 4-Guanidinobutanoate + NH3  (cytosol)
   Genes: lagg:B0E33_10030

23. Urea-1-carboxylate amidohydrolase (rxn00002_c), EC 3.5.1.54
   Allophanate + H2O + 3 H+ → 2 CO2 + 2 NH3  (cytosol)
   Genes: ndp:E2C04_14660

24. ARGDC (rxn35371_c), EC 4.1.1.19
   L-Arginine + H+ ⇌ CO2 + Agmatine  (cytosol)
   Genes: pdag:4362423_01906

25. Agmatinase (rxn33452_c), EC 3.5.3.11
   Agmatine + H2O → Urea + Putrescine  (cytosol)
   Genes: pdag:4362423_01907

26. rxn05124 (rxn05124_c), EC 1.4.3.-, 1.4.3.M3
   gamma-L-Glutamylputrescine + H2O + O2 → gamma-glutamyl-gamma-butyraldehyde + NH3 + H2O2  (cytosol)
   Genes: pdag:4362423_01905

27. Creatinine iminohydrolase (rxn02090_c), EC 3.5.4.1, 3.5.4.21
   Creatinine + H2O + H+ ⇌ N-Methylhydantoin + NH3  (cytosol)
   Genes: bbay:A4V04_06110

28. L-erythro-4-Hydroxyglutamate:NAD+ oxidoreductase (rxn03424_c), EC 1.5.1.12, 1.5.99.8
   4-Hydroxy-L-glutamate + NADH + 2 H+ ⇌ L-4-Hydroxyglutamatesemialdehyde + H2O + NAD  (cytosol)
   Genes: pdag:4362423_00799

Genes: pgb:H744_2c1553, pdag:4362423_00184, pdag:4362423_00391, aka:TKWG_11425, aan:D7S_01994, kol:Kole_1186, pdag:4362423_00759, pdag:4362423_00506, pdag:4362423_00476, pdag:4362423_01907, pdag:4362423_01291, mboi:DQF64_00645, lagg:B0E33_10030, pdag:4362423_01118, ndp:E2C04_14660, pdag:4362423_01906, pdag:4362423_00182, pdag:4362423_00212, pdag:4362423_01905, nsh:GXM_10276, bbay:A4V04_06110, pdag:4362423_00054, pdag:4362423_00799, pdag:4362423_00183